One subsystem of Path2Models BMID000000140789, a genome-scale metabolic model of Cyanothece sp. (strain ATCC 51142): 19 reactions and 17 genes.
The model assigns no subsystems; reactions are grouped by the KEGG pathway of their KEGG reaction, so a group may be only a fragment of its pathway. Arrows are two-way because the pipeline did not curate directions.

1. 7,8-dihydropteroate:L-glutamate ligase (ADP-forming), EC 6.3.2.12, 6.3.2.17
   H(+) + dihydrofolate(2-) + ADP + phosphate <=> ATP + L-glutamate + 7,8-dihydropteroate  (intracellular)
   Genes: cce_4130
   KEGG R02237

2. 2-amino-4-hydroxy-6-hydroxymethyl-7,8-dihydropteridine-diphosphate:4-aminobenzoate 2-amino-4-hydroxydihydropteridine-6-methenyltransferase, EC 2.5.1.15
   2-Amino-4-hydroxy-6-hydroxymethyl-7,8-dihydropteridine diphosphate + 4-aminobenzoate <=> diphosphate(3-) + 7,8-dihydropteroate  (intracellular)
   Genes: cce_4305
   KEGG R03067

3. 2-amino-4-hydroxy-6-hydroxymethyl-7,8-dihydropteridine:4-aminobenzoate 2-amino-4-hydroxydihydropteridine-6-methenyltransferase, EC 2.5.1.15
   H2O + 7,8-dihydropteroate <=> 4-aminobenzoate + 2-amino-6-(hydroxymethyl)-7,8-dihydropteridin-4-ol  (intracellular)
   Genes: cce_4305
   KEGG R03066

4. ATP:2-amino-4-hydroxy-6-hydroxymethyl-7,8-dihydropteridine 6'-pyrophosphotransferase, EC 2.7.6.3
   H(+) + 2-Amino-4-hydroxy-6-hydroxymethyl-7,8-dihydropteridine diphosphate + AMP <=> ATP + 2-amino-6-(hydroxymethyl)-7,8-dihydropteridin-4-ol  (intracellular)
   Genes: cce_2591
   KEGG R03503

5. 2-amino-4-hydroxy-6-(D-erythro-1,2,3-trihydroxypropyl)-7,8-dihydropteridine glycolaldehyde-lyase, EC 4.1.2.25
   7,8-dihydroneopterin <=> glycolaldehyde + 2-amino-6-(hydroxymethyl)-7,8-dihydropteridin-4-ol  (intracellular)
   Genes: cce_4420
   KEGG R03504

6. 4-amino-4-deoxychorismate pyruvate-lyase, EC 4.1.3.38
   H(+) + pyruvate + 4-aminobenzoate <=> 4-amino-4-deoxychorismate(1-)  (intracellular)
   Genes: cce_3751
   KEGG R05553

7. GTP 8,9-lyase (cyclic pyranopterin monophosphate-forming), EC 4.1.99.18
   H2O + GTP <=> diphosphate(3-) + cyclic pyranopterin monophosphate hydrate  (intracellular)
   Genes: cce_1902 or cce_3681
   KEGG R09394

8. R09395
   cyclic pyranopterin monophosphate hydrate + 2 a sulfur acceptor <=> Molybdopterin  (intracellular)
   Genes: cce_0706 or cce_3706
   KEGG R09395

9. Tetrahydrofolyl-[Glu](n):L-glutamate gamma-ligase (ADP-forming), EC 6.3.2.17
   Tetrahydrofolyl-[Glu](n) + ATP + L-glutamate <=> Tetrahydrofolyl-[Glu](n) + ADP + phosphate  (intracellular)
   Genes: cce_4130
   KEGG R04241

10. Tetrahydrofolate:L-glutamate gamma-ligase (ADP-forming), EC 6.3.2.17
   ATP + (6S)-5,6,7,8-tetrahydrofolate + L-glutamate <=> a tetrahydrofolate-glutamate + ADP + phosphate  (intracellular)
   Genes: cce_4130
   KEGG R00942

11. GTP 8,9-hydrolase, EC 3.5.4.16
   H(+) + H2O + GTP <=> Formamidopyrimidine nucleoside triphosphate  (intracellular)
   Genes: cce_1501 or cce_3935
   KEGG R00428

12. formamidopyrimidine nucleoside triphosphate amidohydrolase, EC 3.5.4.16
   H2O + Formamidopyrimidine nucleoside triphosphate <=> 2 H(+) + formate + triaminopyrimidine triphosphate  (intracellular)
   Genes: cce_1501 or cce_3935
   KEGG R05046

13. 2,5-Diaminopyrimidine nucleoside triphosphate mutase, EC 3.5.4.16
   H(+) + triaminopyrimidine triphosphate <=> 2,5-Diamino-6-(5'-triphosphoryl-3',4'-trihydroxy-2'-oxopentyl)- amino-4-oxopyrimidine  (intracellular)
   Genes: cce_1501 or cce_3935
   KEGG R05048

14. 2-Amino-4-hydroxy-6-(erythro-1,2,3-trihydroxypropyl) dihydropteridine triphosphate hydrolase, EC 3.5.4.16
   H(+) + H2O + 7,8-dihydroneopterin 3'-triphosphate(4-) <=> 2,5-Diamino-6-(5'-triphosphoryl-3',4'-trihydroxy-2'-oxopentyl)- amino-4-oxopyrimidine  (intracellular)
   Genes: cce_1501 or cce_3935
   KEGG R04639

15. 7-carboxy-7-carbaguanine:ammonia ligase (ADP-forming), EC 6.3.4.20
   H(+) + H2O + 7-cyano-7-deazaguanine + ADP + phosphate <=> NH4(+) + ATP + 7-carboxy-7-deazaguanine  (intracellular)
   Genes: cce_1379
   KEGG R09978

16. 7-aminomethyl-7-carbaguanine:NADP+ oxidoreductase, EC 1.7.1.13
   3 H(+) + 7-cyano-7-deazaguanine + 2 NADPH <=> 7-ammoniomethyl-7-deazaguanine + 2 NADP(+)  (intracellular)
   Genes: cce_3326
   KEGG R07605

17. 2-Amino-4-hydroxy-6-(erythro-1,2,3-trihydroxypropyl) dihydropteridine triphosphate phosphohydrolase (alkaline optimum), EC 3.1.3.1
   3 H2O + 7,8-dihydroneopterin 3'-triphosphate(4-) <=> 2 H(+) + 3 phosphate + 7,8-dihydroneopterin  (intracellular)
   Genes: cce_3495 or cce_4374
   KEGG R04620

18. 2-amino-4-hydroxy-6-(erythro-1,2,3-trihydroxypropyl) dihydropteridine triphosphate lyase, EC 4.2.3.12
   H(+) + triphosphate(4-) + 6-pyruvoyl-5,6,7,8-tetrahydropterin <=> H(+) + 7,8-dihydroneopterin 3'-triphosphate(4-)  (intracellular)
   Genes: cce_0493 or cce_2115
   KEGG R04286

19. 7,8-dihydroneopterin 3'-triphosphate acetaldehyde-lyase (6-carboxy-5,6,7,8-tetrahydropterin and triphosphate-forming), EC 4.1.2.50
   H(+) + H2O + 7,8-dihydroneopterin 3'-triphosphate(4-) <=> 2 H(+) + 6-carboxy-5,6,7,8-tetrahydropterin + triphosphate(4-) + acetaldehyde  (intracellular)
   Genes: cce_0493 or cce_2115
   KEGG R09959

Subsystem: Folate biosynthesis